superpathway of chorismate metabolism in Hespellia stercorisuis
Subsystem of 180311.0 (lanl/friendlyNets), a genome-scale metabolic model of Hespellia stercorisuis. It holds 4 reactions and 2 genes.
The model file names no subsystems; reactions are grouped by the subsystem or pathway that their identifiers have in BiGG, VMH, KEGG or MetaCyc, so a group may be only a fragment of its pathway.

1. GTP 7,8-8,9-dihydrolase, EC 3.5.4.16
   H2O + GTP → Formate + H+ + 7,8-Dihydroneopterin 3'-triphosphate  (cytosol)
   Genes: SHJ60698.1 or SHJ84732.1

2. 1,4-dihydroxy-2-naphthoate octaprenyltransferase, EC 2.5.1.74
   1-4-Dihydroxy-2-naphthoate + Farnesylfarnesylgeraniol → CO2 + PPi + 2-Demethylmenaquinol 8  (cytosol)

3. S-adenosylmethione:2-demthylmenaquinole methyltransferase (menaquinone 8), EC 2.1.1.163
   S-Adenosyl-L-methionine + 2-Demethylmenaquinol 8 → S-Adenosyl-homocysteine + H+ + Menaquinol 8  (cytosol)

4. 5-demethylubiquinone-8 methyltransferase, EC 2.1.1.64
   S-Adenosyl-L-methionine + 2-Octaprenyl-3-methyl-5-hydroxy-6-methoxy-1,4-benzoquinone → S-Adenosyl-homocysteine + H+ + Ubiquinol-8  (cytosol)

Genes: SHJ60698.1, SHJ84732.1